Organism: Bos taurus
Category: Metabolic
Propagated by homology from PW035525

## Summary
A triglyceride (TG, triacylglycerol, TAG, or triacylglyceride) is an ester derived from glycerol and three fatty acids. Triglycerides are the main constituents of body fat in humans and other animals, as well as vegetable fat. They are also present in the blood to enable the bidirectional transference of adipose fat and blood glucose from the liver, and are a major component of human skin oils. (Wikipedia) De novo biosynthesis of triglycerides is also known as the phosphatidic acid pathway, and it is mainly associated with the liver and adipose tissue. All membrane-localized enzymes are coloured dark green in the image. First, dihydroxyacetone phosphate (or glycerone phosphate) from glycolysis is used by the cytosolic enzyme glycerol-3-phosphate dehydrogenase [NAD(+)] to synthesize sn-glycerol 3-phosphate. Second, the mitochondrial outer membrane enzyme glycerol-3-phosphate acyltransferase esterifies an acyl-group to the sn-1 position of sn-glycerol 3-phosphate to form 1-acyl-sn-glycerol 3-phosphate (lysophosphatidic acid or LPA). The next three steps are localized to the endoplasmic reticulum membrane. The enzyme 1-acyl-sn-glycerol-3-phosphate acyltransferase converts LPA into phosphatidic acid (1,2-diacyl-sn-glycerol 3-phosphate) by esterifying an acyl-group to the sn-2 position of the glycerol backbone. Next, magnesium-dependent phosphatidate phosphatase catalyzes the conversion of phosphatidic acid into diacylglycerol. Last, the enzyme diacylglycerol O-acyltransferase synthesizes triacylglycerol from diacylglycerol and a fatty acyl-CoA.

## Reactions among these elements
1. Dihydroxyacetone phosphate + NADH => Glycerol 3-phosphate + NAD; catalyst: Glycerol-3-phosphate dehydrogenase [NAD(+)], cytoplasmic (GPD1)
2. Eicosadienoyl-CoA + Glycerol 3-phosphate => Coenzyme A + LysoPA(20:2(11Z,14Z)/0:0); catalyst: Glycerol-3-phosphate acyltransferase (GNPAT)
3. LysoPA(20:2(11Z,14Z)/0:0) + γ-Linolenoyl-CoA => Coenzyme A + PA(20:2(11Z,14Z)/18:3(6Z,9Z,12Z)); catalyst: 1-Acyl-sn-glycerol-3-phosphate acyltransferase
4. PA(20:2(11Z,14Z)/18:3(6Z,9Z,12Z)) + Water => DG(20:2(11Z,14Z)/18:3(6Z,9Z,12Z)/0:0) + Phosphate; catalyst: Phosphatidate phosphatase
5. DG(20:2(11Z,14Z)/18:3(6Z,9Z,12Z)/0:0) + Docosadienoyl-CoA => TG(20:2(11Z,14Z)/18:3(6Z,9Z,12Z)/22:2(13Z,16Z)) + Coenzyme A; catalyst: Diacylglycerol O-acyltransferase

## Proteins
Glycerol-3-phosphate dehydrogenase [NAD(+)], cytoplasmic (GPD1, Q5EA88)

## Metabolites
Coenzyme A; DG(20:2(11Z,14Z)/18:3(6Z,9Z,12Z)/0:0); Dihydroxyacetone phosphate; Docosadienoyl-CoA; Eicosadienoyl-CoA; Glycerol 3-phosphate; Hydrogen Ion; LysoPA(20:2(11Z,14Z)/0:0); NAD; NADH; PA(20:2(11Z,14Z)/18:3(6Z,9Z,12Z)); Phosphate; TG(20:2(11Z,14Z)/18:3(6Z,9Z,12Z)/22:2(13Z,16Z)); Water; γ-Linolenoyl-CoA

Pathway: De Novo Triacylglycerol Biosynthesis TG(20:2(11Z,14Z)/18:3(6Z,9Z,12Z)/22:2(13Z,16Z)) (PW161942)